AGORA2 Lactobacillus paracasei UW1: Miscellaneous
Organism: Lactobacillus paracasei UW1
11 reactions and 16 genes.
Reactions are grouped by the subsystem they have in other AGORA2 strains.

1. Alcohol Dehydrogenase (Methanol) (ALCD1), EC 1.1.1.244
   methanol + Nicotinamide adenine dinucleotide ⇌ formaldehyde + proton + Nicotinamide adenine dinucleotide - reduced  (cytoplasm)
   Genes: WP_003599986.1 or WP_003597170.1

2. Amide hydrolase (AMDH)
   Amide + Water ⇌ R total + Ammonium  (cytoplasm)
   Genes: WP_003600098.1 or LCAUW1_RS05045 or WP_003599085.1 or WP_003597422.1

3. D-Glyceraldehyde 3-phosphate phosphatase (GLYALDPP)
   L-arginine + Glyceraldehyde 3-phosphate ⇌ proton + L-N2-(2-Carboxyethyl)arginine + hydrogenphosphate  (cytoplasm)
   Genes: LCAUW1_RS01975 or WP_003567689.1

4. Carboxylic Acid Dissociation (H2CO3D), EC 4.2.1.1
   Carbon dioxide + Water ⇌ proton + Bicarbonate  (cytoplasm)
   Genes: LCAUW1_RS10355 or WP_003577942.1

5. Peptidylproline Cis-Trans-Isomerase (HMR_9492), EC 5.2.1.8
   Peptidylproline-(Omega=0) ⇌ Peptidylproline-(Omega=180)  (cytoplasm)
   Genes: WP_004469711.1 or WP_003565921.1

6. alcohol:NAD+ oxidoreductase (OHNADOR)
   2-Hydroxymethylnaphthalene + Nicotinamide adenine dinucleotide ⇌ 2-Naphthaldehyde + proton + Nicotinamide adenine dinucleotide - reduced  (cytoplasm)
   Genes: LCAUW1_RS09790 or LCAUW1_RS03175 or WP_003597859.1

7. alcohol:NAD+ oxidoreductase (OHOR)
   1-Hydroxymethylnaphthalene + Nicotinamide adenine dinucleotide ⇌ 1-Naphthaldehyde + proton + Nicotinamide adenine dinucleotide - reduced  (cytoplasm)
   Genes: LCAUW1_RS03175 or LCAUW1_RS09790 or WP_003597859.1

8. primary_alcohol:NAD+ oxidoreductase (POHNADOR)
   Primary alcohol + Nicotinamide adenine dinucleotide ⇌ Aldehyde + proton + Nicotinamide adenine dinucleotide - reduced  (cytoplasm)
   Genes: LCAUW1_RS09790 or LCAUW1_RS03175 or WP_003597859.1

9. Secondary_alcohol:NAD+ oxidoreductase (SOHOR)
   Secondary alcohol + Nicotinamide adenine dinucleotide ⇌ proton + Ketone + Nicotinamide adenine dinucleotide - reduced  (cytoplasm)
   Genes: WP_003597859.1 or LCAUW1_RS03175 or LCAUW1_RS09790

10. CTP:D-Tagatose 6-Phosphate 1-Phosphotransferase (r0610)
   D-tagatofuranose 6-phosphate(2-) + CTP ⇌ D-tagatofuranose 1,6-bisphosphate(4-) + CDP + proton  (cytoplasm)
   Genes: LCAUW1_RS07775

11. ITP:D-Tagatose 6-Phosphate 1-Phosphotransferase (r0611)
   D-tagatofuranose 6-phosphate(2-) + ITP(3-) ⇌ D-tagatofuranose 1,6-bisphosphate(4-) + proton + IDP(3-)  (cytoplasm)
   Genes: LCAUW1_RS07775

Genes: WP_003599986.1, WP_003597170.1, WP_003600098.1, LCAUW1_RS05045, WP_003599085.1, WP_003597422.1, LCAUW1_RS01975, WP_003567689.1, LCAUW1_RS10355, WP_003577942.1, WP_004469711.1, WP_003565921.1, LCAUW1_RS09790, LCAUW1_RS03175, WP_003597859.1, LCAUW1_RS07775